# Cardiolipin Biosynthesis CL(i-13:0/i-19:0/i-20:0/i-13:0) (SMP0059437, PW060376)

Organism: Homo sapiens
Category: Disease

## Summary
Cardiolipin (CL) is an important component of the inner mitochondrial membrane where it constitutes about 20% of the total lipid composition. It is essential for the optimal function of numerous enzymes that are involved in mitochondrial energy metabolism. (Wikipedia) Cardiolipin biosynthesis occurs mainly in the mitochondria, but there also exists an alternative synthesis route for CDP-diacylglycerol that takes place in the endoplasmic reticulum. This second route may supplement this pathway. All membrane-localized enzymes are coloured dark green in the image. First, dihydroxyacetone phosphate (or glycerone phosphate) from glycolysis is used by the cytosolic enzyme glycerol-3-phosphate dehydrogenase [NAD(+)] to synthesize sn-glycerol 3-phosphate. Second, the mitochondrial outer membrane enzyme glycerol-3-phosphate acyltransferase esterifies an acyl-group to the sn-1 position of sn-glycerol 3-phosphate to form 1-acyl-sn-glycerol 3-phosphate (lysophosphatidic acid or LPA). Third, the enzyme 1-acyl-sn-glycerol-3-phosphate acyltransferase converts LPA into phosphatidic acid (PA or 1,2-diacyl-sn-glycerol 3-phosphate) by esterifying an acyl-group to the sn-2 position of the glycerol backbone. PA is then transferred to the inner mitochondrial membrane to continue cardiolipin synthesis. Fourth, magnesium-dependent phosphatidate cytidylyltransferase catalyzes the conversion of PA into CDP-diacylglycerol. Fifth, CDP-diacylglycerol--glycerol-3-phosphate 3-phosphatidyltransferase synthesizes phosphatidylglycerophosphate (PGP). Sixth, phosphatidylglycerophosphatase and protein-tyrosine phosphatase dephosphorylates PGP to form phosphatidylglycerol (PG). Last, cardiolipin synthase catalyzes the synthesis of cardiolipin by transferring a phosphatidyl group from a second CDP-diacylglycerol to PG. It requires a divalent metal cation cofactor. Newly synthesized cardiolipins undergo remodeling, a process carried out by the enzyme tafazzin. A mutated tafazzin gene disrupts this post-synthetic remodeling and causes Barth syndrome (BTHS), an X-linked human disease (PMID: 16973164). BTHS patients seem to lack acyl specificity and consequently, many potential cardiolipin species can exist (PMID: 16226238).

## Proteins
Phosphatidate cytidylyltransferase 2 (CDS2, O95674); Cardiolipin synthase (CRLS1, Q9UJA2); CDP-diacylglycerol--glycerol-3-phosphate 3-phosphatidyltransferase, mitochondrial (PGS1, Q32NB8); Glycerol-3-phosphate acyltransferase 1, mitochondrial (GPAM, Q9HCL2); Glycerol-3-phosphate dehydrogenase [NAD(+)], cytoplasmic (GPD1, P21695); Phosphatidylglycerophosphatase and protein-tyrosine phosphatase 1 (PTPMT1, Q8WUK0); 1-acyl-sn-glycerol-3-phosphate acyltransferase epsilon (AGPAT5, Q9NUQ2)

## Metabolites
CDP-DG(i-13:0/i-19:0); CDP-DG(i-20:0/i-13:0); CL(i-13:0/i-19:0/i-20:0/i-13:0); Coenzyme A; Cytidine monophosphate; Cytidine triphosphate; Dihydroxyacetone phosphate; Glycerol 3-phosphate; Hydrogen Ion; Isononadecanoyl-CoA; Isotridecanoyl-CoA; LPA(i-13:0/0:0); NAD; NADH; PA(i-13:0/i-19:0); PG(i-13:0/i-19:0); PGP(i-13:0/i-19:0); Phosphate; Pyrophosphate; Water

## Reactions and transport
1. NADH + Dihydroxyacetone phosphate + Hydrogen Ion => NAD + Glycerol 3-phosphate; enzyme: Glycerol-3-phosphate dehydrogenase [NAD(+)], cytoplasmic (GPD1)
2. Isotridecanoyl-CoA + Glycerol 3-phosphate => Coenzyme A + LPA(i-13:0/0:0); enzyme: Glycerol-3-phosphate acyltransferase 1, mitochondrial (GPAM)
3. LPA(i-13:0/0:0) + Isononadecanoyl-CoA => Coenzyme A + PA(i-13:0/i-19:0); enzyme: 1-acyl-sn-glycerol-3-phosphate acyltransferase epsilon (AGPAT5)
4. Cytidine triphosphate + PA(i-13:0/i-19:0) => CDP-DG(i-13:0/i-19:0) + Pyrophosphate; enzyme: Phosphatidate cytidylyltransferase 2 (CDS2); EC 2.7.7.41
5. CDP-DG(i-13:0/i-19:0) + Glycerol 3-phosphate => PGP(i-13:0/i-19:0) + Cytidine monophosphate; enzyme: CDP-diacylglycerol--glycerol-3-phosphate 3-phosphatidyltransferase, mitochondrial (PGS1); EC 2.7.8.5
6. PGP(i-13:0/i-19:0) + Water => PG(i-13:0/i-19:0) + Phosphate; enzyme: Phosphatidylglycerophosphatase and protein-tyrosine phosphatase 1 (PTPMT1)
7. PG(i-13:0/i-19:0) + CDP-DG(i-20:0/i-13:0) => Cytidine monophosphate + CL(i-13:0/i-19:0/i-20:0/i-13:0); enzyme: Cardiolipin synthase (CRLS1)

## Linked pathways
Glycolysis via Dihydroxyacetone phosphate

## References
PMID 16678169, PMID 21173190, PMID 22409430, PMID 18238778, PMID 16460752, PMID 24549054, PMID 7772607, PMID 14702039, PMID 17974005